The Consensus Genome-Scale Metabolic Model of Yeast (hongzhonglu/digital_cell_course): Sulfur metabolism
Organism: Saccharomyces cerevisiae S288C
12 reactions and 11 genes.

reaction | equation | compartment | EC | gene rule | PMID
r_4326: thiosulfate:cyanide sulfurtranserase | hydrogen cyanide + thiosulfate <-> 2 H+ + sulphite + thiocyanate | mitochondrion | 2.8.1.1, 2.8.1.- | TUM1 [YOR251C] or RDL1 [YOR285W] or RDL2 [YOR286W] | -
r_4354: hypotaurine:NAD+ oxidoreductase | H2O + NAD + hypotaurine -> H+ + NADH + taurine | cytoplasm | 1.8.1.3 | - | -
r_4432: FMNH2-dependent alkanesulfonate monooxygenase | FMNH2 + oxygen + 2-hydroxyethane-1-sulfonate -> FMN + glycolaldehyde + 2 H+ + H2O + sulphite | cytoplasm | 1.14.14.5 | - | -
r_1027: sulfite reductase (NADPH2) | 4 H+ + 3 NADPH + sulphite -> 3 H2O + hydrogen sulfide + 3 NADP(+) | cytoplasm | 1.8.1.2 | MET10 [YFR030W] and MET5 [YJR137C] | -
r_4481: Hydrogen sulfide oxidation | hydrogen sulfide + 2 oxygen -> H+ + sulphate | cytoplasm | - | - | -
r_1026: sulfate adenylyltransferase (ADP) | ADP + H+ + sulphate -> 5'-adenylyl sulfate + phosphate | cytoplasm | 2.7.7.5, 2.7.7.53 | APA1 [YCL050C] | 2556364
r_0154: adenylyl-sulfate kinase | 5'-adenylyl sulfate + ATP -> 3'-phospho-5'-adenylyl sulfate + ADP + H+ | cytoplasm | 2.7.1.25 | MET14 [YKL001C] | 1654509
r_0883: phosphoadenylyl-sulfate reductase (thioredoxin) | 3'-phospho-5'-adenylyl sulfate + TRX1 -> adenosine 3',5'-bismonophosphate + H+ + sulphite + TRX1 disulphide | cytoplasm | 1.8.4.8 | (TRX2 [YGR209C] and MET16 [YPR167C]) or (TRX1 [YLR043C] and MET16 [YPR167C]) | 2203779
r_0032: 3',5'-bisphosphate nucleotidase | adenosine 3',5'-bismonophosphate + H2O -> AMP + phosphate | cytoplasm | 3.1.3.7 | MET22 [YOL064C] | 7809627
r_4703: 3-mercaptopyruvate sulfurtransferase | TRX1 + 3-mercaptopyruvate <-> hydrogen sulfide + pyruvate + TRX1 disulphide | cytoplasm | 2.8.1.2 | TUM1 [YOR251C] | -
r_4707: trithionate thiosulfohydrolase | H2O + trithionate <-> sulphate + thiosulfate | cytoplasm | 3.12.1.1 | - | -
r_4702: L-cysteine:2-oxoglutarate aminotransferase | 2-oxoglutarate + L-cysteine <-> L-glutamate + 3-mercaptopyruvate | cytoplasm | 2.6.1.1 | - | -

Genes: MET22, MET14, TRX2, MET16, TRX1, APA1, MET10, MET5, TUM1, RDL1, RDL2